aromatic biogenic amine degradation (bacteria) in Phycisphaera mikurensis
Subsystem of Phycisphaera-mikurensis (paromita98/RECONSTRUCTION-OF-GENOME-SCALE-METABOLIC-MODEL), a genome-scale metabolic model of Phycisphaera mikurensis. It holds 42 reactions and 3 genes.

- H2O + NADP + 2,5-Dioxopentanoate <-> 2 H+ + 2-Oxoglutarate + NADPH in the cytosol. 2,5-dioxopentanoate:NADP+ 5-oxidoreductase (EC 1.2.1.26), encoded by NC_017080_1_1053940_1055418 or NC_017080_1_3040676_3042100.
- H2O + NAD + Acetaldehyde -> 2 H+ + NADH + Acetate in the cytosol. Acetaldehyde:NAD+ oxidoreductase (EC 1.2.1.3, 1.1.1.70), encoded by NC_017080_1_3040676_3042100.
- 2 H+ + NADH + beta-Alanine <-> H2O + NAD + 3-Aminopropanal in the cytosol. 3-aminopropanal:NAD+ oxidoreductase (EC 1.2.1.3, 1.1.1.70), encoded by NC_017080_1_3040676_3042100.
- H2O + NAD + D-Glyceraldehyde -> 2 H+ + NADH + Glycerate in the cytosol. D-Glyceraldehyde:NAD+ oxidoreductase (EC 1.2.1.3, 1.1.1.70), encoded by NC_017080_1_3040676_3042100.
- H2O + NADP + 4-Aminobutanal -> 2 H+ + NADPH + GABA in the cytosol. 4-Aminobutyraldehyde:NAD+ oxidoreductase (EC 1.2.1.3, 1.1.1.70), encoded by NC_017080_1_3040676_3042100.
- H2O + O2 + Tryptamine -> H2O2 + NH3 + Indoleacetaldehyde in the cytosol. Tryptamine:oxygen oxidoreductase(deaminating)(flavin-containing) (EC 1.4.3.4, 1.4.3.9), no gene assigned.
- H2O + NAD + Indoleacetaldehyde <-> 2 H+ + NADH + Indoleacetate in the cytosol. Indole-3-acetaldehyde:NAD+ oxidoreductase (EC 1.2.1.3, 1.1.1.70), encoded by NC_017080_1_3040676_3042100.
- H2O + O2 + Tyramine -> H2O2 + NH3 + 4-Hydroxyphenylacetaldehyde in the cytosol. Tyramine:oxygen oxidoreductase(deaminating)(flavin-containing) (EC 1.4.3.4, 1.4.3.9), no gene assigned.
- H2O + NAD + 4-Hydroxyphenylacetaldehyde <-> 2 H+ + NADH + 4-Hydroxyphenylacetate in the cytosol. 4-Hydroxyphenylacetaldehyde:NAD+ oxidoreductase (EC 1.2.1.29), encoded by NC_017080_1_1053940_1055418 or NC_017080_1_3040676_3042100.
- H2O + O2 + Aminoacetone -> H2O2 + NH3 + 2-Oxopropanal in the cytosol. Aminoacetone:oxygen oxidoreductase(deaminating)(flavin-containing) (EC 1.4.3.4, 1.4.3.9), no gene assigned.
- H2O + O2 + Arterenol -> H2O2 + NH3 + 3,4-Dihydroxymandelaldehyde in the cytosol. 4-[(1R)-2-Amino-1-hydroxyethyl]-1,2-benzenediol:oxygen oxidoreductase(deaminating)(flavin-containing) (EC 1.4.3.4, 1.4.3.9), no gene assigned.
- H2O + NAD + 3,4-Dihydroxymandelaldehyde <-> 2 H+ + NADH + Dihydroxymandelic acid in the cytosol. 3,4-Dihydroxymandelaldehyde:NAD+ oxidoreductase (EC 1.2.1.3, 1.1.1.70), encoded by NC_017080_1_3040676_3042100.
- H2O + NAD + 4-Aminobutanal -> 2 H+ + NADH + GABA in the cytosol. 4-aminobutanal:NAD+ 1-oxidoreductase (EC 1.2.1.3, 1.1.1.70), encoded by NC_017080_1_3040676_3042100.
- H2O + O2 + Phenethylamine -> H2O2 + NH3 + alpha-Tolualdehyde in the cytosol. Phenethylamine:oxygen oxidoreductase (deaminating) (EC 1.4.3.4, 1.4.3.9), no gene assigned.
- H2O + O2 + Serotonin -> H2O2 + NH3 + 5-Hydroxyindoleacetaldehyde in the cytosol. 5-Hydroxytryptamine:oxygen oxidoreductase(deaminating)(flavin-containing) (EC 1.4.3.4, 1.4.3.9), no gene assigned.
- H2O + NAD + 5-Hydroxyindoleacetaldehyde <-> 2 H+ + NADH + 5-Hydroxyindoleacetate in the cytosol. 5-Hydroxyindoleacetaldehyde:NAD+ oxidoreductase (EC 1.2.1.3, 1.1.1.70), encoded by NC_017080_1_3040676_3042100.
- H2O + O2 + L-Adrenaline -> H2O2 + Methanamine + 3,4-Dihydroxymandelaldehyde in the cytosol. 4-[(1R)-1-Hydroxy-2-(methylamino)ethyl]-1,2-benzenediol:oxygen oxidoreductase(deaminating)(flavin-containing) (EC 1.4.3.4, 1.4.3.9), no gene assigned.
- H2O + NAD + 2-Propyn-1-al <-> 2 H+ + NADH + Propynoate in the cytosol. 2-Propyn-1-al:NAD+ oxidoreductase (EC 1.2.1.3, 1.1.1.70), encoded by NC_017080_1_3040676_3042100.
- 2 H2O + NAD + Glucurone -> 3 H+ + NADH + D-Glucarate in the cytosol. D-Glucuronolactone:NAD+ oxidoreductase (EC 1.2.1.3, 1.1.1.70), encoded by NC_017080_1_3040676_3042100.
- H2O + NAD + 4-Trimethylammoniobutanal <-> 2 H+ + NADH + gamma-butyrobetaine in the cytosol. 4-Trimethylammoniobutanal:NAD+ 1-oxidoreductase (EC 1.2.1.47), encoded by NC_017080_1_3040676_3042103.
- H2O + NAD + 3-Oxo-2-methylpropanoate <-> 2 H+ + NADH + Methylmalonate in the cytosol. (S)-Methylmalonate semialdehyde:NAD+ oxidoreductase (EC 1.2.1.3, 1.1.1.70), encoded by NC_017080_1_3040676_3042100.
- H2O + O2 + N-Acetylputrescine -> H2O2 + NH3 + N4-Acetylaminobutanal in the cytosol. N-Acetylputrescine:oxygen oxidoreductase(deaminating)(flavin-containing) (EC 1.4.3.4, 1.4.3.9), no gene assigned.
- H2O + NAD + N4-Acetylaminobutanal <-> 2 H+ + NADH + 4-Acetamidobutanoate in the cytosol. N4-Acetylaminobutanal:NAD+ oxidoreductase (EC 1.2.1.3, 1.1.1.70), encoded by NC_017080_1_3040676_3042100.
- H2O + NAD + Imidazole acetaldehyde <-> 2 H+ + NADH + 4-Imidazoleacetate in the cytosol. Imidazole acetaldehyde:NAD+ oxidoreductase (EC 1.2.1.3, 1.1.1.70), encoded by NC_017080_1_3040676_3042100.
- H2O + O2 + Dopamine -> H2O2 + NH3 + Protocatechuatealdehyde in the cytosol. 4-(2-Aminoethyl)-1,2-benzenediol:oxygen oxidoreductase(deaminating)(flavin-containing) (EC 1.4.3.4, 1.4.3.9), no gene assigned.
- H2O + NAD + Protocatechuatealdehyde <-> 2 H+ + NADH + Homoprotocatechuate in the cytosol. 3,4-Dihydroxyphenylacetaldehyde:NAD+ oxidoreductase (EC 1.2.1.3, 1.1.1.70), encoded by NC_017080_1_3040676_3042100.
- H2O + NAD + 3alpha,7alpha-Dihydroxy-5beta-cholestan-26-al <-> 2 H+ + NADH + 3alpha,7alpha-Dihydroxy-5beta-cholestanate in the cytosol. 3alpha,7alpha-Dihydroxy-5beta-cholestan-26-al:NAD+ oxidoreductase (EC 1.2.1.3, 1.1.1.70), encoded by NC_017080_1_3040676_3042100.
- H2O + O2 + 3-Methylhistamine -> H2O2 + NH3 + Methylimidazoleacetaldehyde in the cytosol. N-Methylhistamine:oxygen oxidoreductase (deaminating) (copper-containing) (EC 1.4.3.4, 1.4.3.9), no gene assigned.
- H2O + O2 + 3-Methoxytyramine -> H2O2 + NH3 + 3-Methoxy-4-hydroxyphenylacetaldehyde in the cytosol. 3-Methoxytyramine:oxygen oxidoreductase (deaminating) (copper-containing) (EC 1.4.3.4, 1.4.3.9), no gene assigned.
- H2O + O2 + L-Normetanephrine -> H2O2 + NH3 + 3-Methoxy-4-hydroxyphenylglycolaldehyde in the cytosol. L-Normetanephrine:oxygen oxidoreductase (deaminating) (copper-containing) (EC 1.4.3.4, 1.4.3.9), no gene assigned.
- H2O + NAD + 3-Methoxy-4-hydroxyphenylglycolaldehyde <-> 2 H+ + NADH + Vanillylmandelic acid in the cytosol. 3-Methoxy-4-hydroxyphenylglycolaldehyde:NAD+ oxidoreductase (EC 1.2.1.3, 1.1.1.70), encoded by NC_017080_1_3040676_3042100.
- H2O + O2 + L-Metanephrine -> H2O2 + Methanamine + 3-Methoxy-4-hydroxyphenylglycolaldehyde in the cytosol. L-Metanephrine:oxygen oxidoreductase (deaminating) (flavin-containing) (EC 1.4.3.4, 1.4.3.9), no gene assigned.
- O2 + 3-Hydroxykynurenamine -> H2O2 + NH3 + Quinoline-4,8-diol in the cytosol. 3-Hydroxykynurenamine:oxygen oxidoreductase(deaminating)(flavin-containing) (EC 1.4.3.4, 1.4.3.9), no gene assigned.
- O2 + 5-Hydroxykynurenamine -> H2O2 + NH3 + Quinoline-4,6-diol in the cytosol. 5-Hydroxykynurenamine:oxygen oxidoreductase(deaminating)(flavin-containing) (EC 1.4.3.4, 1.4.3.9), no gene assigned.
- H2O + NAD + 2-Chloroethanal <-> 2 H+ + NADH + Chloroacetic acid in the cytosol. Chloroacetaldehyde:NAD+ oxidoreductase (EC 1.2.1.3, 1.1.1.70), encoded by NC_017080_1_3040676_3042100.
- H2O + NAD + Perillaldehyde <-> 2 H+ + NADH + Perillic acid in the cytosol. Aldehyde:NAD+ oxidoreductase (EC 1.2.1.3, 1.1.1.70), encoded by NC_017080_1_3040676_3042100.
- H2O + NAD + octanal <-> 2 H+ + NADH + octanoate in the cytosol. 1-octanal dehydrogenase (NAD+) (EC 1.2.1.3, 1.1.1.70), encoded by NC_017080_1_3040676_3042100.
- H2O + NAD + 1-Octanal <-> 2 H+ + NADH + octanoate in the cytosol. fatty aldehyde dehydrogenase (EC 1.2.1.3, 1.1.1.70), encoded by NC_017080_1_3040676_3042100.
- H2O + O2 + Didemethylcitalopram -> H2O2 + NH3 + Citalopram aldehyde in the cytosol. didemethylcitalopram:oxygen oxidoreductase(deaminating)(flavin-containing) (EC 1.4.3.4, 1.4.3.9), no gene assigned.
- H2O + O2 + Citalopram -> H2O2 + Citalopram aldehyde + (CH3)2NH in the cytosol. Citalopram:oxygen oxidoreductase(deaminating)(flavin-containing) (EC 1.4.3.4, 1.4.3.9), no gene assigned.
- H2O + O2 + Demethylcitalopram -> H2O2 + Methanamine + Citalopram aldehyde in the cytosol. Demethylcitalopram:oxygen oxidoreductase(deaminating)(flavin-containing) (EC 1.4.3.4, 1.4.3.9), no gene assigned.
- H2O + NAD + 3-Butyn-1-al <-> 2 H+ + NADH + 3-Butynoate in the cytosol. 3-Butyn-1-al:NAD+ oxidoreductase (EC 1.2.1.3, 1.1.1.70), encoded by NC_017080_1_3040676_3042100.